A KEGG organism pathway
Organism: Mycoplasma capricolum subsp. capripneumoniae 9231-Abomsa (Prokaryotes > Bacteria > Mycoplasmatota > Mycoplasma)
Projected from a reference pathway through KEGG orthologs, so not all of it need apply to this organism.

## Reactions
* Glycine <=> L-Serine. 5,10-Methylenetetrahydrofolate + Glycine + H2O <=> Tetrahydrofolate + L-Serine (R00945, EC 2.1.2.1). Catalysed by glycine hydroxymethyltransferase: glyA (MCCP01_0094).
* Dihydrolipoylprotein => Lipoylprotein. Dihydrolipoylprotein + NAD+ <=> Lipoylprotein + NADH + H+ (R03815, EC 1.8.1.4). Catalysed by dihydrolipoyl dehydrogenase: dldh (MCCP01_0284), pdhD (MCCP01_0510).
* 2-Phospho-D-glycerate <=> 3-Phospho-D-glycerate (R01518, EC 5.4.2.12). Catalysed by 2,3-bisphosphoglycerate-independent phosphoglycerate mutase: pgm (MCCP01_0850).

This pathway is Glycine, serine and threonine metabolism - Mycoplasma capricolum subsp. capripneumoniae 9231-Abomsa.
KEGG pathway mcac00260
Class: Metabolism > Amino acid metabolism
